One subsystem of Path2Models BMID000000140975, a genome-scale metabolic model of Thermosynechococcus elongatus (strain BP-1): 18 reactions and 12 genes.
The model assigns no subsystems; reactions are grouped by the KEGG pathway of their KEGG reaction, so a group may be only a fragment of its pathway. Arrows are two-way because the pipeline did not curate directions.

reaction | equation | compartment | EC | gene rule | PMID
1-Deoxy-D-xylulose-5-phosphate pyruvate-lyase (carboxylating) | H(+) + pyruvate + D-glyceraldehyde 3-phosphate ⇌ CO(2) + 1-deoxy-D-xylulose 5-phosphate(2-) | intracellular | 2.2.1.7 | tll0623 | -
1-Deoxy-D-xylulose-5-phosphate isomeroreductase | H(+) + NADPH + 1-deoxy-D-xylulose 5-phosphate(2-) ⇌ 2-C-methyl-D-erythritol 4-phosphate(2-) + NADP(+) | intracellular | 1.1.1.267 | tlr1040 | -
CTP: 2-C-Methyl-D-erythritol 4-phosphate cytidylyltransferase | H(+) + diphosphate(3-) + 4-CDP-2-C-methyl-D-erythritol(2-) ⇌ H(+) + 2-C-methyl-D-erythritol 4-phosphate(2-) + CTP(3-) | intracellular | 2.7.7.60 | tlr0605 | -
dimethyallyl diphosphate:NADP+ oxidoreductase | Dimethylallyl diphosphate + H2O + NADP(+) ⇌ H(+) + NADPH + 1-hydroxy-2-methyl-2-(E)-butenyl 4-diphosphate | intracellular | 1.17.1.2 | tlr1041 | -
(E)-4-hydroxy-3-methylbut-2-en-1-yl-diphosphate:oxidized ferredoxin oxidoreductase (hydrating) | H(+) + 2-C-methyl-D-erythritol 2,4-cyclic diphosphate(2-) + 2 reduced ferredoxin ⇌ 2 oxidized ferredoxin + H2O + 1-hydroxy-2-methyl-2-(E)-butenyl 4-diphosphate | intracellular | 1.17.7.1 | tlr0996 | -
R08210 | Dimethylallyl diphosphate + H2O + NAD(+) ⇌ H(+) + NADH(2-) + 1-hydroxy-2-methyl-2-(E)-butenyl 4-diphosphate | intracellular | 1.17.1.2 | tlr1041 | -
isopentenyl-diphosphate:NAD(P)+ oxidoreductase | H2O + NADP(+) + Isopentenyl diphosphate ⇌ H(+) + NADPH + 1-hydroxy-2-methyl-2-(E)-butenyl 4-diphosphate | intracellular | 1.17.1.2 | tlr1041 | -
isopentenyl-diphosphate:NAD+ oxidoreductase | H2O + NAD(+) + Isopentenyl diphosphate ⇌ H(+) + NADH(2-) + 1-hydroxy-2-methyl-2-(E)-butenyl 4-diphosphate | intracellular | 1.17.1.2 | tlr1041 | -
geranylgeranyl reductase | H(+) + Geranylgeranyl diphosphate + 3 NADPH ⇌ 3 NADP(+) + Phytyl diphosphate | intracellular | 1.3.1.83 | tll0150 | -
ATP:4-(Cytidine 5'-diphospho)-2-C-methyl-D-erythritol 2-phosphotransferase | H(+) + 4-CDP-2-C-methyl-D-erythritol 2-phosphate + ADP ⇌ 4-CDP-2-C-methyl-D-erythritol(2-) + ATP | intracellular | 2.7.1.148 | tll0500 | -
2-Phospho-4-(cytidine 5'-diphospho)-2-C-methyl-D-erythritol CMP-lyase (cyclizing) | 4-CDP-2-C-methyl-D-erythritol 2-phosphate ⇌ 2-C-methyl-D-erythritol 2,4-cyclic diphosphate(2-) + CMP | intracellular | 4.6.1.12 | tlr2035 | -
Isopentenyl-diphosphate delta3-delta2-isomerase | Dimethylallyl diphosphate ⇌ Isopentenyl diphosphate | intracellular | 5.3.3.2 | tll1403 | -
GPPSYN-RXN | Dimethylallyl diphosphate + Isopentenyl diphosphate ⇌ Geranyl diphosphate + diphosphate(3-) | intracellular | 2.5.1.1, 2.5.1.10, 2.5.1.29 | tll0020 | -
Geranyl-diphosphate:isopentenyl-diphosphate geranyltrans-transferase | Geranyl diphosphate + Isopentenyl diphosphate ⇌ diphosphate(3-) + Farnesyl diphosphate | intracellular | 2.5.1.1, 2.5.1.10, 2.5.1.29 | tll0020 | -
(2E,6E)-farnesyl-diphosphate:isopentenyl-diphosphate cistransferase (adding 8 isopentenyl units) | Farnesyl diphosphate + 8 Isopentenyl diphosphate ⇌ 8 diphosphate(3-) + Undecaprenyl diphosphate | intracellular | 2.5.1.31 | tlr1763 | -
trans,trans-Farnesyl-diphosphate:isopentenyl-diphosphate farnesyltranstransferase | Farnesyl diphosphate + Isopentenyl diphosphate ⇌ diphosphate(3-) + Geranylgeranyl diphosphate | intracellular | 2.5.1.29 | tll0020 | -
geranylgeranyl-diphosphate:isopentenyl-diphosphate transtransferase (adding 5 isopentenyl units) | H(+) + Geranylgeranyl diphosphate + 5 Isopentenyl diphosphate ⇌ 5 diphosphate(3-) + Solanesyl diphosphate | intracellular | 2.5.1.85 | tlr1757 | -
geranyl-diphosphate:isopentenyl-diphosphate transtransferase (adding 7 isopentenyl units) | H(+) + Geranyl diphosphate + 7 Isopentenyl diphosphate ⇌ 7 diphosphate(3-) + Solanesyl diphosphate | intracellular | 2.5.1.84 | tlr1757 | -

Genes: tll0623, tlr1040, tlr0605, tll0500, tlr2035, tlr0996, tlr1041, tll1403, tll0020, tlr1763, tll0150, tlr1757

Subsystem: Terpenoid backbone biosynthesis